kegg:Benzoate degradation in Escherichia coli K-12
Subsystem of Escherichia coli str. K-12 substr. MG1655 (brsynth/rpExtractSink), a genome-scale metabolic model of Escherichia coli K-12. It holds 5 reactions and 8 genes.
The model file names no subsystems; reactions are grouped by the subsystem or pathway that their identifiers have in BiGG, VMH, KEGG or MetaCyc, so a group may be only a fragment of its pathway.

- H2O + (2E)-butenoyl-CoA <-> (3S)-hydroxybutanoyl-CoA in the cytoplasm. R2460D271 (EC 4.2.1.150, 4.2.1.17, 4.2.1.55), encoded by FADB_ECOLI or FADJ_ECOLI. Rhea 26558, 26559; KEGG R03026; MetaNetX MNXR97883.
- CoA + acetoacetyl-CoA <-> 2 acetyl-CoA in the cytoplasm. R43732CB3_1 (EC 2.3.1.9), encoded by ATOB_ECOLI. Rhea 21036, 21037; KEGG R00238; MetaNetX MNXR95194.
- CoA + acetaldehyde + NAD(+) <-> H(+) + NADH + acetyl-CoA in the cytoplasm. R60B0BE3 (EC 1.2.1.10), encoded by ACDH_ECOLI or ADHE_ECOLI. Rhea 23288, 23289; KEGG R00228; MetaNetX MNXR95210.
- CoA + acetoacetyl-CoA -> 2 acetyl-CoA in the cytoplasm. R43732CB3_2 (EC 2.3.1.9), encoded by FADA_ECOLI or FADI_ECOLI. Rhea 21036, 21037; KEGG R00238; MetaNetX MNXR95194.
- 4-hydroxy-2-oxopentanoate -> pyruvate + acetaldehyde in the cytoplasm. RD7F35508 (EC 4.1.2.n4, 4.1.3.39), encoded by HOA_ECOLI. KEGG R00750; MetaNetX MNXR100679.

Genes: FADB_ECOLI, FADJ_ECOLI, ATOB_ECOLI, FADA_ECOLI, FADI_ECOLI, ACDH_ECOLI, ADHE_ECOLI, HOA_ECOLI